AGORA2 Actinomyces turicensis ACS 279 V Col4: Urea cycle
Organism: Actinomyces turicensis ACS 279 V Col4
4 reactions and 3 genes.

1. L-Glutamate 5-Semialdehyde Dehydratase (Spontaneous)
   L-Glutamate 5-semialdehyde -> 1-Pyrroline-5-carboxylate + H2O + H+  (cytosol)

2. ornithine carbamoyltransferase, EC 2.1.3.3
   Carbamoyl phosphate + Ornithine <-> L-citrulline + H+ + phosphate  (cytosol)
   Genes: 883077.3.1216_21.peg

3. Ornithine Decarboxylase, EC 4.1.1.17
   H+ + Ornithine -> CO2 + Putrescine  (cytosol)
   Genes: g.28017.CDS.1240

4. Spermidine Synthase, EC 2.5.1.16
   S-Adenosylmethioninamine + Putrescine -> 5-Methylthioadenosine + H+ + Spermidine  (cytosol)
   Genes: g.28017.CDS.1430

Genes: 883077.3.1216_21.peg, g.28017.CDS.1240, g.28017.CDS.1430